A KEGG organism pathway
Organism: Burkholderia cenocepacia DDS 22E-1 (Prokaryotes > Bacteria > Betaproteobacteria > Burkholderia)
Derived from the reference map by orthology, which does not show that the pathway is active here.

Reactions
- D-Glucose 1-phosphate => dTDP-glucose. dTTP + D-Glucose 1-phosphate <=> Diphosphate + dTDP-glucose (R02328, EC 2.7.7.24). Catalysed by glucose-1-phosphate thymidylyltransferase: rfbA (DM39_683), rfbA (DM39_598).
- dTDP-glucose => dTDP-4-oxo-6-deoxy-D-glucose. dTDP-glucose <=> dTDP-4-oxo-6-deoxy-D-glucose + H2O (R06513, EC 4.2.1.46). Catalysed by dTDP-glucose 4,6-dehydratase: rfbB (DM39_682), rfbB (DM39_599).

This pathway is Acarbose and validamycin biosynthesis - Burkholderia cenocepacia DDS 22E-1.
KEGG pathway bcen00525
Class: Metabolism > Biosynthesis of other secondary metabolites
